universe_cyanobacteria (cdanielmachado/carveme): Pyrimidine catabolism
Organism: an organism or community that the file does not name
6 reactions.
The model file names no subsystems; reactions are grouped by the subsystem or pathway that their identifiers have in BiGG, VMH, KEGG or MetaCyc, so a group may be only a fragment of its pathway.

reaction | equation | compartment | EC | gene rule | PMID
DHPM1: Dihydropyrimidinase (5,6-dihydrouracil) | 5,6-dihydrouracil + H2O -> N-Carbamoyl-beta-alanine + H+ | cytosol | 3.5.2.2 | - | -
UPPN: B-ureidopropionase | N-Carbamoyl-beta-alanine + H2O + 2 H+ -> Beta-Alanine + CO2 + Ammonium | cytosol | 3.5.1.6 | - | -
DHPM2: Dihydropyrimidinase (dihydrothymine) | 5,6-Dihydrothymine + H2O -> 3-Ureidoisobutyrate + H+ | cytosol | 3.5.2.2 | - | -
BUP2: Beta-ureidopropionase (D-3-amino-isobutanoate forming) | 3-Ureidoisobutyrate + H2O + 2 H+ -> D-3-Amino-isobutanoate + CO2 + Ammonium | cytosol | - | - | -
DURAD: Dihydrouracil dehydrogenase (NADP) | 5,6-dihydrouracil + Nicotinamide adenine dinucleotide phosphate <-> H+ + Nicotinamide adenine dinucleotide phosphate - reduced + Uracil | cytosol | 1.3.1.2 | - | -
DURAD2: Dihydrothymin dehydrogenase (NADP) | 5,6-Dihydrothymine + Nicotinamide adenine dinucleotide phosphate <-> H+ + Nicotinamide adenine dinucleotide phosphate - reduced + Thymine | cytosol | 1.3.1.2 | - | -